P2_D5 (Mvgnu/glyclact): Glycine, serine and threonine metabolism
Organism: an organism or community that the file does not name
5 reactions and 5 genes.
The model file names no subsystems; reactions are grouped by the subsystem or pathway that their identifiers have in BiGG, VMH, KEGG or MetaCyc, so a group may be only a fragment of its pathway.

1. ALAS
   Glycine + H+ + Succinyl-CoA ⇌ 5-Amino-4-oxopentanoate + CO2 + CoA  (cytosol)

2. BEF
   Betaine aldehyde + FAD + H2O → FADH2 + Glycine betaine + H+  (cytosol)
   Genes: NAIGPMMC_00584

3. Betaine-aldehyde dehydrogenase (BETALDHx), EC 1.2.1.8
   Betaine aldehyde + H2O + NAD+ → Glycine betaine + 2 H+ + NADH  (cytosol)
   Genes: NAIGPMMC_00583 or NAIGPMMC_00875

4. DABAAT, EC 2.6.1.76
   L-2,4-Diaminobutanoate + 2-Oxoglutarate + H+ → L-Aspartate 4-semialdehyde + L-Glutamate  (cytosol)
   Genes: NAIGPMMC_00301

5. Serine racemase (SERR), EC 5.1.1.10, 5.1.1.18
   L-Serine ⇌ D-Serine  (cytosol)
   Genes: NAIGPMMC_03943